Pathway: Phenylalanine metabolism - Pseudomonas sp. DTU12.3
KEGG pathway psdu00360
Organism: Pseudomonas sp. DTU12.3 (Prokaryotes > Bacteria > other Gammaproteobacteria > Pseudomonas)
The steps and any description are KEGG's general ones. This genome's genes are matched to them by orthology.
Only part of this genome's gene assignments is listed here.
Class: Metabolism > Amino acid metabolism

Reactions
  L-Phenylalanine => 2-Phenylacetamide. L-Phenylalanine + Oxygen <=> 2-Phenylacetamide + CO2 (R00698, EC 1.11.1.21). Catalysed by catalase-peroxidase: katG (C2E19_17370).
